Carbon fixation in photosynthetic organisms in Campylobacter jejuni subsp. jejuni (strain IA3902)
Subsystem of Path2Models BMID000000142113, a genome-scale metabolic model of Campylobacter jejuni subsp. jejuni (strain IA3902). It holds 19 reactions and 12 genes.
The model assigns no subsystems; reactions are grouped by the KEGG pathway of their KEGG reaction, so a group may be only a fragment of its pathway. Arrows are two-way because the pipeline did not curate directions.

- D-fructofuranose 1,6-bisphosphate(4-) ⇌ D-glyceraldehyde 3-phosphate + glycerone phosphate in the intracellular. D-fructose-1,6-bisphosphate D-glyceraldehyde-3-phosphate-lyase (glycerone-phosphate-forming) (EC 4.1.2.13), encoded by CJSA_0565.
- H(+) + NADH(2-) + 3-phosphonato-D-glyceroyl phosphate(4-) ⇌ D-glyceraldehyde 3-phosphate + NAD(+) + phosphate in the intracellular. D-glyceraldehyde-3-phosphate:NAD+ oxidoreductase (phosphorylating) (EC 1.2.1.12, 1.2.1.13, 1.2.1.59), encoded by CJSA_1334.
- glycerone phosphate ⇌ D-glyceraldehyde 3-phosphate in the intracellular. D-glyceraldehyde-3-phosphate aldose-ketose-isomerase (EC 5.3.1.1), encoded by CJSA_1332.
- sedoheptulose 7-phosphate(2-) + D-glyceraldehyde 3-phosphate ⇌ D-xylulose 5-phosphate(2-) + D-ribose 5-phosphate in the intracellular. Sedoheptulose-7-phosphate:D-glyceraldehyde-3-phosphate glycolaldehyde transferase (EC 2.2.1.1), encoded by CJSA_1557.
- D-ribulose 5-phosphate(2-) ⇌ D-ribose 5-phosphate in the intracellular. D-ribose-5-phosphate aldose-ketose-isomerase (EC 5.3.1.20, 5.3.1.6), encoded by CJSA_0870.
- D-xylulose 5-phosphate(2-) ⇌ D-ribulose 5-phosphate(2-) in the intracellular. D-Ribulose-5-phosphate 3-epimerase (EC 5.1.3.1), encoded by CJSA_0421.
- D-xylulose 5-phosphate(2-) + D-erythrose 4-phosphate(2-) ⇌ D-glyceraldehyde 3-phosphate + beta-D-fructofuranose 6-phosphate(2-) in the intracellular. D-Fructose 6-phosphate:D-glyceraldehyde-3-phosphate glycolaldehyde transferase (EC 2.2.1.1), encoded by CJSA_1557.
- H(+) + 3-phosphonato-D-glyceroyl phosphate(4-) + NADPH ⇌ NADP(+) + D-glyceraldehyde 3-phosphate + phosphate in the intracellular. D-glyceraldehyde-3-phosphate:NADP+ oxidoreductase (phosphorylating) (EC 1.2.1.13, 1.2.1.59), encoded by CJSA_1334.
- CO(2) + pyruvate + NADPH ⇌ NADP(+) + (S)-malate in the intracellular. (S)-Malate:NADP+ oxidoreductase(oxaloacetate-decarboxylating) (EC 1.1.1.38, 1.1.1.39, 1.1.1.40, 4.1.1.3), encoded by CJSA_1225.
- H(+) + NADH(2-) + oxaloacetate ⇌ NAD(+) + (S)-malate in the intracellular. (S)-malate:NAD+ oxidoreductase (EC 1.1.1.299, 1.1.1.37, 1.1.1.38), encoded by CJSA_0499.
- NAD(+) + (S)-malate ⇌ NADH(2-) + CO(2) + pyruvate in the intracellular. (S)-malate:NAD+ oxidoreductase (decarboxylating) (EC 1.1.1.38, 1.1.1.39, 1.1.1.40, 4.1.1.3), encoded by CJSA_1225.
- CO(2) + ADP + phosphoenolpyruvate ⇌ ATP + oxaloacetate in the intracellular. ATP:oxaloacetate carboxy-lyase (transphosphorylating;phosphoenolpyruvate-forming) (EC 4.1.1.49), encoded by CJSA_0877.
- oxaloacetate + L-glutamate ⇌ 2-oxoglutarate + L-aspartate(1-) in the intracellular. L-Aspartate:2-oxoglutarate aminotransferase (EC 2.6.1.1), encoded by CJSA_0718.
- pyruvate + L-glutamate ⇌ 2-oxoglutarate + L-alanine zwitterion in the intracellular. L-Alanine:2-oxoglutarate aminotransferase (EC 2.6.1.2), encoded by CJSA_0718.
- H(+) + oxaloacetate + phosphate ⇌ CO(2) + H2O + phosphoenolpyruvate in the intracellular. phosphate:oxaloacetate carboxy-lyase (adding phosphate;phosphoenolpyruvate-forming) (EC 4.1.1.31), encoded by CJSA_0877.
- H(+) + oxaloacetate + NADPH ⇌ NADP(+) + (S)-malate in the intracellular. (S)-malate:NADP+ oxidoreductase (EC 1.1.1.299, 1.1.1.82), encoded by CJSA_0499.
- H2O + D-fructofuranose 1,6-bisphosphate(4-) ⇌ beta-D-fructofuranose 6-phosphate(2-) + phosphate in the intracellular. D-Fructose-1,6-bisphosphate 1-phosphohydrolase (EC 3.1.3.11), encoded by CJSA_0795.
- D-erythrose 4-phosphate(2-) + glycerone phosphate ⇌ sedoheptulose 1,7-bisphosphate(4-) in the intracellular. Sedoheptulose 1,7-bisphosphate D-glyceraldehyde-3-phosphate-lyase (EC 4.1.2.-, 4.1.2.13), encoded by CJSA_0565.
- 3-phosphonato-D-glyceroyl phosphate(4-) + ADP ⇌ 3-phospho-D-glycerate + ATP in the intracellular. ATP:3-phospho-D-glycerate 1-phosphotransferase (EC 2.7.2.3), encoded by CJSA_1333.